Reactions with no subsystem in Bifidobacterium catenulatum DSM 16992
Subsystem of AGORA2 Bifidobacterium catenulatum DSM 16992, a genome-scale metabolic model of Bifidobacterium catenulatum DSM 16992, version 2.01. It holds 3 reactions and 9 genes.

1. ATP synthase (four protons for one ATP) (ATPS4), EC 3.6.3.14
   ADP [cytosol] + 4 proton [extracellular space] + hydrogenphosphate [cytosol] → ATP [cytosol] + Water [cytosol] + 3 proton [cytosol]
   Genes: 566552.4.peg.161 and 566552.4.peg.162 and 566552.4.peg.163 and 566552.4.peg.164 and 566552.4.peg.165 and 566552.4.peg.166 and 566552.4.peg.167 and 566552.4.peg.168
   MetaNetX MNXR81785

2. ferredoxin oxidoreductase (FRDOr), EC 1.18.1.2
   Reduced ferredoxin + Nicotinamide adenine dinucleotide phosphate ⇌ Oxidized ferredoxin + proton + Nicotinamide adenine dinucleotide phosphate - reduced  (cytosol)
   Genes: 566552.4.peg.73
   MetaNetX MNXR2293

3. biomass524
   0.020024 acyl carrier protein + 0.016391 Peptidoglycan polymer (n subunits) + 0.31096 L-alanine + 0.020024 S-Adenosyl-L-methionine + 0.22477 L-arginine + 0.17239 L-asparagine + 0.17239 L-aspartate + 40.0531 ATP + 0.020024 calcium(2+) + 0.020024 Chloride + 0.020024 Coenzyme A + 0.020024 Co2+ + 0.040362 CTP + 0.020024 Cu2+ + 0.066193 L-cysteine + 0.0098522 dATP + 0.0098522 dCTP + 0.0098522 dGTP + DNA replication + 0.0098522 dTTP + 0.020024 Flavin adenine dinucleotide oxidized + 0.020024 Fe2+ + 0.020024 Fe3+ + 0.30335 L-glutamine + 0.30335 L-glutamate + 0.47573 Glycine + 0.065512 GTP + 35.2379 Water + 0.095242 L-histidine + 0.3143 L-isoleucine + 0.020024 potassium + 0.40383 L-leucine + 0.37621 L-lysine + 0.13191 L-methionine + 0.020024 magnesium + 0.020024 Mn2+ + 0.020024 Nicotinamide adenine dinucleotide + 0.020024 Nicotinamide adenine dinucleotide phosphate + 0.20477 L-phenylalanine + 0.18715 L-proline + Protein biosynthesis + 0.020024 Pyridoxal 5-phosphate + 0.020024 Riboflavin + RNA transcription + 0.25191 L-serine + 0.020024 sulfate + 0.016391 minor teichoic acid (acetylgalactosamine glucose phosphate, n=30) + 0.21715 L-threonine + 0.063336 L-tryptophan + 0.12905 L-tyrosine + 0.016391 Undecaprenyl diphosphate + 0.043607 UTP + 0.35763 L-valine + 0.020024 Zinc → 0.016391 Peptidoglycan polymer (n-1 subunits) + 40 ADP + 0.020024 apoprotein + Produced biomass + 40 proton + 39.98 hydrogenphosphate + 0.16341 Diphosphate  (cytosol)